# De Novo Triacylglycerol Biosynthesis TG(18:1(11Z)/20:3(8Z,11Z,14Z)/20:3(8Z,11Z,14Z)) (SMP0075035, PW076051)

Organism: Bos taurus
Category: Metabolic

## Summary
A triglyceride (TG, triacylglycerol, TAG, or triacylglyceride) is an ester derived from glycerol and three fatty acids. Triglycerides are the main constituents of body fat in humans and other animals, as well as vegetable fat. They are also present in the blood to enable the bidirectional transference of adipose fat and blood glucose from the liver, and are a major component of human skin oils (Wikipedia). De novo biosynthesis of triglycerides is also known as the phosphatidic acid pathway, and it is mainly associated with the liver and adipose tissue. All membrane-localized enzymes are coloured dark green in the image. First, dihydroxyacetone phosphate (or glycerone phosphate) from glycolysis is used by the cytosolic enzyme glycerol-3-phosphate dehydrogenase [NAD(+)] to synthesize sn-glycerol 3-phosphate. Second, the mitochondrial outer membrane enzyme glycerol-3-phosphate acyltransferase esterifies an acyl-group to the sn-1 position of sn-glycerol 3-phosphate to form 1-acyl-sn-glycerol 3-phosphate (lysophosphatidic acid or LPA). The next three steps are localized to the endoplasmic reticulum membrane. The enzyme 1-acyl-sn-glycerol-3-phosphate acyltransferase converts LPA into phosphatidic acid (1,2-diacyl-sn-glycerol 3-phosphate) by esterifying an acyl-group to the sn-2 position of the glycerol backbone. Next, magnesium-dependent phosphatidate phosphatase catalyzes the conversion of phosphatidic acid into diacylglycerol. Last, the enzyme diacylglycerol O-acyltransferase synthesizes triacylglycerol from diacylglycerol and a fatty acyl-CoA.

## Reactions
1. NADH + Dihydroxyacetone phosphate + Hydrogen Ion => NAD + Glycerol 3-phosphate; enzyme: Glycerol-3-phosphate dehydrogenase [NAD(+)], cytoplasmic (GPD1)
2. Glycerol 3-phosphate + cis-Vaccenoyl-CoA => Coenzyme A + LPA(18:1(11Z)/0:0); enzyme: Dihydroxyacetone phosphate acyltransferase (GNPAT)
3. Transport: LPA(18:1(11Z)/0:0) [Mitochondrial Outer Membrane] => LPA(18:1(11Z)/0:0) [Endoplasmic Reticulum Membrane]
4. Dihomo-gamma-Linolenoyl-CoA + LPA(18:1(11Z)/0:0) => Coenzyme A + PA(18:1(11Z)/20:3(8Z,11Z,14Z)); enzyme: 1-acyl-sn-glycerol-3-phosphate acyltransferase alpha (AGPAT1)
5. Water + PA(18:1(11Z)/20:3(8Z,11Z,14Z)) => DG(18:1(11Z)/20:3(8Z,11Z,14Z)/0:0) + Phosphate; enzyme: Lipin 1 (LPIN1)
6. Dihomo-gamma-Linolenoyl-CoA + DG(18:1(11Z)/20:3(8Z,11Z,14Z)/0:0) => Coenzyme A + TG(18:1(11Z)/20:3(8Z,11Z,14Z)/20:3(8Z,11Z,14Z)); enzyme: Diacylglycerol O-acyltransferase 1 (DGAT1)

## Linked pathways
Glycolysis via Dihydroxyacetone phosphate

## Proteins
Glycerol-3-phosphate dehydrogenase [NAD(+)], cytoplasmic (GPD1, Q5EA88); Dihydroxyacetone phosphate acyltransferase (GNPAT, A4IF87); Lipin 1 (LPIN1, E1BPE8); Diacylglycerol O-acyltransferase 1 (DGAT1, Q8MK44); 1-acyl-sn-glycerol-3-phosphate acyltransferase alpha (AGPAT1, Q95JH2)

## Metabolites
Coenzyme A; DG(18:1(11Z)/20:3(8Z,11Z,14Z)/0:0); Dihomo-gamma-Linolenoyl-CoA; Dihydroxyacetone phosphate; Glycerol 3-phosphate; Hydrogen Ion; LPA(18:1(11Z)/0:0); NAD; NADH; PA(18:1(11Z)/20:3(8Z,11Z,14Z)); Phosphate; TG(18:1(11Z)/20:3(8Z,11Z,14Z)/20:3(8Z,11Z,14Z)); Water; cis-Vaccenoyl-CoA